Others in Escherichia coli KD2
Subsystem of AGORA2 Escherichia coli KD2, a genome-scale metabolic model of Escherichia coli KD2, version 2.01. It holds 6 reactions and 8 genes.

1. Carnityl-CoA dehydratse, EC 4.2.1.149
   L-Carnitinyl-CoA <-> crotonobetainyl-CoA + H2O  (cytosol)
   Genes: ECKD2_RS10240 or WP_001445798.1

2. 2,3-dihydroxybenzoate adenylate synthase, EC 2.7.7.58
   2,3-Dihydroxybenzoate + ATP + H+ -> (2,3-Dihydroxybenzoyl)adenylate + Diphosphate  (cytosol)
   Genes: ECKD2_RS19260

3. Protein arginine iminohydrolase
   L-Arginyl-Protein + H2O + H+ <-> Ammonium + Protein L-citrulline  (cytosol)
   Genes: ECKD2_RS20920

4. NADPH protein-disulfide oxidoreductase
   NADP+ + Protein dithiol <-> H+ + NADPH + Protein disulfide  (cytosol)
   Genes: ECKD2_RS08705

5. triphosphoribosyl-dephospho-CoA synthase
   ATP + Dephospho-CoA + H+ <-> Adenine + 2-(5-triphosphoribosyl)-3-dephospho-CoA  (cytosol)
   Genes: ECKD2_RS04075 or WP_001295473.1

6. Peptide-methionine thioredoxin-disulfide S-oxidoreductase
   H2O + Peptide-L-methionine + Oxidized thioredoxin <-> Peptide-L-methionine (R)-S-oxide + Reduced thioredoxin  (cytosol)
   Genes: ECKD2_RS22080